One subsystem of Phycisphaera-mikurensis (paromita98/RECONSTRUCTION-OF-GENOME-SCALE-METABOLIC-MODEL), a genome-scale metabolic model of Phycisphaera mikurensis: 31 reactions.

1. NAD+ phosphohydrolase, EC 3.6.1.23, 3.6.1.9, 3.6.1.19
   H2O + NAD → 2 H+ + AMP + Nicotinamide ribonucleotide  (cytosol)

2. ATP:2'-deoxy-5-hydroxymethylcytidine-5'-diphosphate phosphotransferase, EC 2.7.4.6
   ATP + 2'-Deoxy-5-hydroxymethylcytidine-5'-diphosphate ⇌ ADP + 2'-Deoxy-5-hydroxymethylcytidine-5'-triphosphate  (cytosol)

3. ATP:UDP phosphotransferase, EC 2.7.4.6
   ATP + UDP ⇌ ADP + UTP  (cytosol)

4. Uridine triphosphate pyrophosphohydrolase, EC 3.6.1.23, 3.6.1.9, 3.6.1.19
   H2O + UTP → 2 H+ + PPi + UMP  (cytosol)

5. FAD nucleotidohydrolase, EC 3.6.1.23, 3.6.1.9, 3.6.1.19
   H2O + FAD → 2 H+ + AMP + FMN  (cytosol)

6. UDP-glucose glucophosphohydrolase, EC 3.6.1.23, 3.6.1.9, 3.6.1.19
   H2O + UDP-glucose → 2 H+ + UMP + Glucose-1-phosphate  (cytosol)

7. ATP:GDP phosphotransferase, EC 2.7.4.6
   ATP + GDP ⇌ ADP + GTP  (cytosol)

8. ATP:nucleoside-diphosphate phosphotransferase, EC 2.7.4.6
   ATP + NDP ⇌ ADP + NTP  (cytosol)

9. GTP diphosphohydrolase (diphosphate-forming), EC 3.6.1.23, 3.6.1.9, 3.6.1.19
   H2O + GTP → 2 H+ + PPi + GMP  (cytosol)

10. ATP:GMP phosphotransferase, EC 2.7.4.8
   H+ + ATP + GMP ⇌ ADP + GDP  (cytosol)

11. 3'-phosphoadenylyl-sulfate sulfohydrolase, EC 3.6.1.23, 3.6.1.9, 3.6.1.19
   H2O + 3-phosphoadenylylsulfate → 2 H+ + Adenosine 3-5-bisphosphate + Sulfate  (cytosol)

12. ATP:CDP phosphotransferase, EC 2.7.4.6
   ATP + CDP ⇌ ADP + CTP  (cytosol)

13. ATP:IDP phosphotransferase, EC 2.7.4.6
   ATP + IDP ⇌ ADP + ITP  (cytosol)

14. Inosine 5'-triphosphate pyrophosphohydrolase, EC 3.6.1.23, 3.6.1.9, 3.6.1.19
   H2O + ITP → 2 H+ + PPi + IMP  (cytosol)

15. N6-(1,2-dicarboxyethyl)AMP AMP-lyase (fumarate-forming), EC 4.3.2.2
   Adenylosuccinate ⇌ AMP + Fumarate  (cytosol)

16. 1-(5'-Phosphoribosyl)-5-amino-4-(N-succinocarboxamide)-imidazole AMP-lyase, EC 4.3.2.2
   SAICAR ⇌ H+ + Fumarate + AICAR  (cytosol)

17. ATP:dADP phosphotransferase, EC 2.7.4.6
   ATP + dADP ⇌ ADP + dATP  (cytosol)

18. ATP:dTDP phosphotransferase, EC 2.7.4.6
   ATP + dTDP ⇌ ADP + TTP  (cytosol)

19. ATP:dCDP phosphotransferase, EC 2.7.4.6
   ATP + dCDP ⇌ ADP + dCTP  (cytosol)

20. ATP:dUDP phosphotransferase, EC 2.7.4.6
   ATP + dUDP ⇌ ADP + dUTP  (cytosol)

21. dUTP nucleotidohydrolase, EC 3.6.1.23, 3.6.1.9, 3.6.1.19
   H2O + dUTP → 2 H+ + PPi + dUMP  (cytosol)

22. XTP pyrophosphohydrolase, EC 3.6.1.23, 3.6.1.9, 3.6.1.19
   H2O + XTP → 2 H+ + PPi + XMP  (cytosol)

23. Deamino-NAD+ nucleotidohydrolase, EC 3.6.1.23, 3.6.1.9, 3.6.1.19
   H2O + Deamido-NAD → 2 H+ + AMP + Nicotinate ribonucleotide  (cytosol)

24. Dephospho-CoA nucleotidohydrolase, EC 3.6.1.23, 3.6.1.9, 3.6.1.19
   H2O + Dephospho-CoA → 2 H+ + AMP + Phosphopantetheine  (cytosol)

25. ATP:dIDP phosphotransferase, EC 2.7.4.6
   ATP + dIDP ⇌ ADP + dITP  (cytosol)

26. 2'-Deoxyinosine-5'-triphosphate pyrophosphohydrolase, EC 3.6.1.23, 3.6.1.9, 3.6.1.19
   H2O + dITP → 2 H+ + PPi + dIMP  (cytosol)

27. Dinucleotide nucleotidohydrolase, EC 3.6.1.23, 3.6.1.9, 3.6.1.19
   H2O + Dinucleotide → 2 Mononucleotide  (cytosol)

28. inosine triphosphate pyrophosphatase, EC 3.6.1.23, 3.6.1.9, 3.6.1.19
   H2O + 6-Thioinosine-5'-triphosphate → H+ + PPi + 6-Thioinosine 5'-monophosphate  (cytosol)

29. 2'-Deoxyguanosine 5'-triphosphate diphosphohydrolase, EC 3.6.1.23, 3.6.1.9, 3.6.1.19
   H2O + dGTP → 2 H+ + PPi + dGMP  (cytosol)

30. ATP:(d)GMP phosphotransferase, EC 2.7.4.8
   H+ + ATP + dGMP ⇌ ADP + dGDP  (cytosol)

31. ATP:dGDP phosphotransferase, EC 2.7.4.6
   ATP + dGDP ⇌ ADP + dGTP  (cytosol)

Subsystem: dZTP biosynthesis